L-phenylalanine biosynthesis II in an organism or community that the file does not name
Subsystem of bin_019 (David-Lee86/min-com-choc), a genome-scale metabolic model of an organism or community that the file does not name. It holds 4 reactions and 3 genes.

- L-arogenate + 2-oxoglutarate <=> prephenate + L-glutamate in the cytosol. L-arogenate:2-oxoglutarate aminotransferase, no gene assigned.
- L-arogenate + oxaloacetate <=> prephenate + L-aspartate in the cytosol. L-Aspartate:2-oxoglutarate aminotransferase, no gene assigned.
- H+ + L-arogenate => CO2 + H2O + L-phenylalanine in the cytosol. L-Arogenate hydro-lyase (decarboxylating), encoded by bin_019_contig15_754889_755674_-.
- chorismate => prephenate in the cytosol. Chorismate pyruvatemutase, encoded by (bin_019_contig28_76759_77919_-) or (bin_019_contig28_75580_76701_+).